Biosynthesis of antibiotics in Yarrowia lipolytica (part 2 of 3)
Subsystem of v4.1.2 (Halion1/dFBA-Y.lipo), a genome-scale metabolic model of Yarrowia lipolytica. It holds 279 reactions and 200 genes.

93. glucose-6-phosphate isomerase (y000467), EC 5.3.1.9
   D-glucose 6-phosphate <=> D-fructose 6-phosphate  (cytoplasm)
   Genes: YALI0F07711g
   Evidence: PMID 8435847
   KEGG R00771
   Note: Reaction included due to orthology and bidirectional BLAST with S. cerevisiae gene, added by getModelFromHomology

94. glutamine-fructose-6-phosphate transaminase (y000477), EC 2.6.1.16
   D-fructose 6-phosphate + L-glutamine => alpha-D-glucosamine 6-phosphate + L-glutamate  (cytoplasm)
   Genes: YALI0B21428g
   Evidence: PMID 2656689
   KEGG R00768
   Note: Reaction included due to orthology and bidirectional BLAST with S. cerevisiae gene, added by getModelFromHomology

95. phosphoglucosamine mutase (y000890), EC 5.4.2.3
   alpha-D-glucosamine 1-phosphate <=> alpha-D-glucosamine 6-phosphate  (cytoplasm)
   Genes: YALI0E29579g
   Evidence: PMID 8174553
   KEGG R02060
   Note: Reaction included due to orthology and bidirectional BLAST with S. cerevisiae gene, added by getModelFromHomology

96. mannose-6-phosphate isomerase (y000723), EC 5.3.1.8
   D-mannose 6-phosphate <=> D-fructose 6-phosphate  (cytoplasm)
   Genes: YALI0B18348g
   KEGG R00772
   Note: Reaction included due to orthology and bidirectional BLAST with S. cerevisiae gene, added by getModelFromHomology

97. phosphofructokinase (y000886), EC 2.7.1.11
   ATP + D-fructose 6-phosphate => ADP + D-fructose 1,6-bisphosphate + H+  (cytoplasm)
   Genes: YALI0D16357g and YALI0D16357g
   Evidence: PMID 3007939
   KEGG R00756
   Note: Reaction included due to bidirectional BLAST with S. cerevisiae gene, added by getModelFromHomology

98. fructose-bisphosphatase (y000449), EC 3.1.3.11
   D-fructose 1,6-bisphosphate + H2O => D-fructose 6-phosphate + phosphate  (cytoplasm)
   Genes: YALI0A15972g
   KEGG R00762
   Note: Reaction included due to orthology and bidirectional BLAST with S. cerevisiae gene, added by getModelFromHomology

99. glyceraldehyde-3-phosphate dehydrogenase (y000486), EC 1.2.1.12
   glyceraldehyde 3-phosphate + NAD + phosphate <=> 1,3-bisphospho-D-glycerate + H+ + NADH  (cytoplasm)
   Genes: YALI0C06369g
   Evidence: PMID 3905788
   Note: Reaction included due to orthology and bidirectional BLAST with S. cerevisiae gene, added by getModelFromHomology

100. diphosphoglyceromutase (y000356), EC 5.4.2.11
   1,3-bisphospho-D-glycerate <=> 2,3-bisphospho-D-glyceric acid + H+  (cytoplasm)
   Genes: YALI0B02728g
   Evidence: PMID 6313356
   KEGG R01662
   Note: Reaction included due to orthology and bidirectional BLAST with S. cerevisiae gene, added by getModelFromHomology

101. phosphoglycerate kinase (y000892), EC 2.7.2.3
   1,3-bisphospho-D-glycerate + ADP <=> 3-phosphoglycerate + ATP  (cytoplasm)
   Genes: YALI0D12400g
   Evidence: PMID 6347186
   KEGG R01512
   Note: Reaction included due to bidirectional BLAST with S. cerevisiae gene, added by getModelFromHomology

102. phosphoglycerate dehydrogenase (y000891), EC 1.1.1.399, 1.1.1.95
   3-phosphoglycerate + NAD => 3-phospho-hydroxypyruvate + H+ + NADH  (cytoplasm)
   Genes: YALI0F09966g
   Evidence: PMID 12525494
   KEGG R01513
   Note: Reaction included due to orthology and bidirectional BLAST with S. cerevisiae gene, added by getModelFromHomology

103. phosphoglycerate mutase (y000893), EC 5.4.2.11
   3-phosphoglycerate <=> 2-phospho-D-glyceric acid  (cytoplasm)
   Genes: YALI0B02728g
   Evidence: PMID 3033435
   KEGG R01518
   Note: Reaction included due to orthology and bidirectional BLAST with S. cerevisiae gene, added by getModelFromHomology

104. enolase (y000366), EC 4.2.1.11
   2-phospho-D-glyceric acid <=> H2O + phosphoenolpyruvate  (cytoplasm)
   Genes: YALI0F16819g
   Evidence: PMID 7520111
   KEGG R00658
   Note: Reaction included due to orthology and bidirectional BLAST with S. cerevisiae gene, added by getModelFromHomology

105. pyruvate kinase (y000962), EC 2.7.1.40
   ADP + H+ + phosphoenolpyruvate => ATP + pyruvate  (cytoplasm)
   Genes: YALI0F09185g
   Evidence: PMID 6185493
   KEGG R00200
   Note: Reaction included due to orthology and bidirectional BLAST with S. cerevisiae gene, added by getModelFromHomology

106. transketolase 1 (y001049), EC 2.2.1.1
   D-xylulose 5-phosphate + ribose-5-phosphate <=> glyceraldehyde 3-phosphate + sedoheptulose 7-phosphate  (cytoplasm)
   Genes: YALI0E06479g
   Evidence: PMID 8268320
   Note: Reaction included due to orthology and bidirectional BLAST with S. cerevisiae gene, added by getModelFromHomology

107. triose-phosphate isomerase (y001054), EC 5.3.1.1
   dihydroxyacetone phosphate <=> glyceraldehyde 3-phosphate  (cytoplasm)
   Genes: YALI0F05214g
   Evidence: PMID 6759603
   Note: Reaction included due to orthology and bidirectional BLAST with S. cerevisiae gene, added by getModelFromHomology

108. phosphofructokinase (s7p) (y000887), EC 2.7.1.11
   ATP + sedoheptulose 7-phosphate => ADP + H+ + sedoheptulose 1,7-bisphosphate  (cytoplasm)
   Genes: YALI0D16357g and YALI0D16357g
   KEGG R01843
   Note: Reaction included due to bidirectional BLAST with S. cerevisiae gene, added by getModelFromHomology

109. sedoheptulose bisphosphatase (y002126), EC 3.1.3.37
   sedoheptulose 1,7-bisphosphate => phosphate + sedoheptulose 7-phosphate  (cytoplasm)
   Genes: YALI0D09229g
   Evidence: PMID 21663798, 22672422
   KEGG R01845
   Note: Reaction included due to orthology and bidirectional BLAST with S. cerevisiae gene, added by getModelFromHomology

110. phosphoribosylpyrophosphate amidotransferase (y000915), EC 2.4.2.14
   H2O + L-glutamine + PRPP => 5-phosphoribosylamine + diphosphate + L-glutamate  (cytoplasm)
   Genes: YALI0B15304g
   KEGG R01072
   Note: Reaction included due to orthology and bidirectional BLAST with S. cerevisiae gene, added by getModelFromHomology

111. ribulose 5-phosphate 3-epimerase (y000984), EC 5.1.3.1
   D-ribulose 5-phosphate <=> D-xylulose 5-phosphate  (cytoplasm)
   Genes: YALI0C11880g
   Evidence: PMID 9032985
   KEGG R01529
   Note: Reaction included due to orthology and bidirectional BLAST with S. cerevisiae gene, added by getModelFromHomology

112. S-adenosyl-methionine delta-24-sterol-c-methyltransferase (y000986), EC 2.1.1.41
   S-adenosyl-L-methionine + zymosterol => fecosterol + H+ + S-adenosyl-L-homocysteine  (cytoplasm)
   Genes: YALI0F08701g
   KEGG R04427
   Note: Reaction included due to orthology and bidirectional BLAST with S. cerevisiae gene, added by getModelFromHomology

113. C-8 sterol isomerase (y000243), EC 5.-.-.-
   fecosterol => episterol  (cytoplasm)
   Genes: YALI0B17204g or YALI0E32065g
   KEGG R07497
   Note: Reaction included due to orthology and bidirectional BLAST with S. cerevisiae gene, added by getModelFromHomology

114. C-5 sterol desaturase (y000242), EC 1.14.19.20
   episterol + H+ + NADPH + oxygen => ergosta-5,7,24(28)-trien-3beta-ol + 2 H2O + NADP(+)  (cytoplasm)
   Genes: YALI0D20878g
   Note: Reaction included due to orthology and bidirectional BLAST with S. cerevisiae gene, added by getModelFromHomology

115. C-22 sterol desaturase (NADP) (y000233), EC 1.14.19.41
   ergosta-5,7,24(28)-trien-3beta-ol + H+ + NADPH + oxygen => ergosta-5,7,22,24(28)-tetraen-3beta-ol + 2 H2O + NADP(+)  (cytoplasm)
   Genes: YALI0A18062g
   Note: Reaction included due to orthology and bidirectional BLAST with S. cerevisiae gene, added by getModelFromHomology

116. isopentenyl-diphosphate D-isomerase (y000667), EC 5.3.3.2
   isopentenyl diphosphate <=> prenyl diphosphate  (cytoplasm)
   Genes: YALI0F04015g
   KEGG R01123
   Note: Reaction included due to orthology and bidirectional BLAST with S. cerevisiae gene, added by getModelFromHomology

117. mevalonate kinase (ctp) (y000736), EC 2.7.1.36
   (R)-mevalonate + CTP => (R)-5-phosphomevalonic acid + CDP + H+  (cytoplasm)
   Genes: YALI0B16038g
   Note: Reaction included due to orthology with S. cerevisiae gene, added by getModelFromHomology

118. nucleoside diphosphate kinase (y000795), EC 2.7.4.6
   ATP + CDP => ADP + CTP  (cytoplasm)
   Genes: YALI0F09229g
   KEGG R00570
   Note: Reaction included due to orthology with S. cerevisiae gene, added by getModelFromHomology

119. mevalonate kinase (gtp) (y000737), EC 2.7.1.36
   (R)-mevalonate + GTP => (R)-5-phosphomevalonic acid + GDP + H+  (cytoplasm)
   Genes: YALI0B16038g
   Note: Reaction included due to orthology with S. cerevisiae gene, added by getModelFromHomology

120. mevalonate kinase (UTP) (y000738), EC 2.7.1.36
   (R)-mevalonate + UTP => (R)-5-phosphomevalonic acid + H+ + UDP  (cytoplasm)
   Genes: YALI0B16038g
   Note: Reaction included due to orthology with S. cerevisiae gene, added by getModelFromHomology

121. homoserine O-trans-acetylase (y000549), EC 2.3.1.31
   acetyl-CoA + L-homoserine => CoA + O-acetyl-L-homoserine  (cytoplasm)
   Genes: YALI0E00836g
   Evidence: PMID 16232856
   KEGG R01776
   Note: Reaction included due to orthology and bidirectional BLAST with S. cerevisiae gene, added by getModelFromHomology

122. O-acetylhomoserine (thiol)-lyase (y000812), EC 2.5.1.47, 2.5.1.49
   methanethiol + O-acetyl-L-homoserine => acetate + H+ + L-methionine  (cytoplasm)
   Genes: YALI0D25168g
   Evidence: PMID 15042590
   KEGG R00651
   Note: Reaction included due to orthology and bidirectional BLAST with S. cerevisiae gene, added by getModelFromHomology

123. O-acetylhomoserine (thiol)-lyase (y000813), EC 2.5.1.47, 2.5.1.49
   hydrogen sulfide + O-acetyl-L-homoserine => acetate + H+ + L-homocysteine  (cytoplasm)
   Genes: YALI0D25168g
   Evidence: PMID 15042590
   KEGG R01287
   Note: Reaction included due to orthology and bidirectional BLAST with S. cerevisiae gene, added by getModelFromHomology

124. malate dehydrogenase, cytoplasmic (y000714), EC 1.1.1.37
   (S)-malate + NAD <=> H+ + NADH + oxaloacetate  (cytoplasm)
   Genes: YALI0E14190g
   Evidence: PMID 11914276
   KEGG R00342
   Note: Reaction included due to bidirectional BLAST with S. cerevisiae gene, added by getModelFromHomology

125. phosphoenolpyruvate carboxykinase (y000884), EC 4.1.1.49
   ATP + oxaloacetate => ADP + CO2 + phosphoenolpyruvate  (cytoplasm)
   Genes: YALI0C16995g
   KEGG R00341
   Note: Reaction included due to orthology and bidirectional BLAST with S. cerevisiae gene, added by getModelFromHomology

126. L-aminoadipate-semialdehyde dehydrogenase (NADPH) (y000678), EC 1.2.1.31, 1.2.1.95, 2.7.8.7
   ATP + H+ + L-2-aminoadipate + NADPH => AMP + diphosphate + L-allysine + NADP(+)  (cytoplasm)
   Genes: YALI0E06457g and YALI0E09306g
   Evidence: PMID 3928261
   Note: Reaction included due to orthology with S. cerevisiae gene, added by getModelFromHomology

127. 2-oxo-4-methyl-3-carboxypentanoate decarboxylation (y000030), EC 2.6.1.42
   (2S)-2-isopropyl-3-oxosuccinate + H+ => 4-methyl-2-oxopentanoate + CO2  (mitochondrion)
   Genes: YALI0D01265g
   KEGG R01652
   Note: Reaction included due to orthology and bidirectional BLAST with S. cerevisiae gene, added by getModelFromHomology

128. leucine transaminase (y000700), EC 2.6.1.42
   2-oxoglutarate + L-leucine <=> 4-methyl-2-oxopentanoate + L-glutamate  (mitochondrion)
   Genes: YALI0D01265g
   Evidence: PMID 8798704
   KEGG R01090
   Note: Reaction included due to orthology and bidirectional BLAST with S. cerevisiae gene, added by getModelFromHomology

129. acteylornithine transaminase (y000118), EC 2.6.1.11
   2-acetamido-5-oxopentanoate + L-glutamate => 2-oxoglutarate + N(2)-acetyl-L-ornithine  (mitochondrion)
   Genes: YALI0D22847g
   KEGG R02283
   Note: Reaction included due to orthology and bidirectional BLAST with S. cerevisiae gene, added by getModelFromHomology

130. isoleucine transaminase (y000664), EC 2.6.1.42
   2-oxoglutarate + L-isoleucine <=> (S)-3-methyl-2-oxopentanoate + L-glutamate  (mitochondrion)
   Genes: YALI0D01265g
   Evidence: PMID 8798704
   KEGG R02199
   Note: Reaction included due to orthology and bidirectional BLAST with S. cerevisiae gene, added by getModelFromHomology

131. aspartate transaminase (y000217), EC 2.6.1.1
   L-glutamate + oxaloacetate => 2-oxoglutarate + L-aspartate  (mitochondrion)
   Genes: YALI0B02178g or YALI0F29337g
   Evidence: PMID 1482685
   KEGG R00355
   Note: Reaction included due to orthology with S. cerevisiae gene

132. L-erythro-4-hydroxyglutamate:2-oxoglutarate aminotransferase (y000682), EC 2.6.1.1
   2-oxoglutarate + erythro-4-hydroxy-L-glutamic acid => L-glutamate + 4-hydroxy-2-oxoglutarate  (mitochondrion)
   Genes: YALI0B02178g or YALI0F29337g
   Note: Reaction included due to orthology with S. cerevisiae gene

133. N-acteylglutamate synthase (y000761), EC 2.3.1.1, 2.3.1.35
   acetyl-CoA + L-glutamate => CoA + H+ + N-acetyl-L-glutamate  (mitochondrion)
   Genes: YALI0E13057g
   KEGG R00259
   Note: Reaction included due to bidirectional BLAST with S. cerevisiae gene, added by getModelFromHomology

134. acetylglutamate kinase (y000115), EC 1.2.1.38, 2.7.2.8
   ATP + N-acetyl-L-glutamate => ADP + N-acetyl-L-gamma-glutamyl phosphate  (mitochondrion)
   Genes: YALI0B17666g
   KEGG R02649
   Note: Reaction included due to orthology and bidirectional BLAST with S. cerevisiae gene, added by getModelFromHomology

135. N-acetyl-g-glutamyl-phosphate reductase (y000759), EC 1.2.1.38, 2.7.2.8
   H+ + N-acetyl-L-gamma-glutamyl phosphate + NADPH => 2-acetamido-5-oxopentanoate + NADP(+) + phosphate  (mitochondrion)
   Genes: YALI0B17666g
   KEGG R03443
   Note: Reaction included due to orthology and bidirectional BLAST with S. cerevisiae gene, added by getModelFromHomology

136. aldehyde dehydrogenase (acetylaldehyde, NADP) (y000175), EC 1.2.1.5
   acetaldehyde + H2O + NADP(+) => acetate + 2 H+ + NADPH  (mitochondrion)
   Genes: YALI0C03025g or YALI0D07942g or YALI0E00264g or YALI0F04444g
   Evidence: PMID 15256563
   KEGG R00711
   Note: Reaction included due to orthology with S. cerevisiae gene, added by getModelFromHomology

137. acetyl-CoA synthetase (y000113), EC 6.2.1.1
   acetate + ATP + CoA => acetyl-CoA + AMP + diphosphate  (mitochondrion)
   Genes: YALI0F05962g
   KEGG R00235
   Note: Reaction included due to bidirectional BLAST with S. cerevisiae gene, added by getModelFromHomology

138. acetyl-CoA C-acetyltransferase (y000104), EC 2.3.1.9
   2 acetyl-CoA => acetoacetyl-CoA + CoA  (mitochondrion)
   Genes: YALI0B08536g or YALI0E11099g

139. hydroxymethylglutaryl CoA synthase (y000560), EC 2.3.3.10
   acetoacetyl-CoA + acetyl-CoA + H2O => 3-hydroxy-3-methylglutaryl-CoA + CoA + H+  (mitochondrion)
   Genes: YALI0F30481g
   KEGG R01978
   Note: Reaction included due to orthology and bidirectional BLAST with S. cerevisiae gene, added by getModelFromHomology

140. citrate synthase (y000300), EC 2.3.3.1
   acetyl-CoA + H2O + oxaloacetate => citrate + CoA + H+  (mitochondrion)
   Genes: YALI0E00638g or YALI0E02684g
   Evidence: PMID 9140965
   Note: Reaction included due to orthology and bidirectional BLAST with S. cerevisiae gene, added by getModelFromHomology

141. citrate to cis-aconitate(3-) (y000302), EC 4.2.1.3
   citrate <=> cis-aconitate + H2O  (mitochondrion)
   Genes: YALI0D09361g or YALI0E14949g
   Evidence: PMID 21623372
   KEGG R01325

142. cis-aconitate(3-) to isocitrate (y000280), EC 4.2.1.3
   cis-aconitate + H2O <=> isocitrate  (mitochondrion)
   Genes: YALI0D09361g or YALI0E14949g
   Evidence: PMID 21623372
   KEGG R01900

143. isocitrate dehydrogenase (NAD+) (y000658), EC 1.1.1.41
   isocitrate + NAD => 2-oxoglutarate + CO2 + NADH  (mitochondrion)
   Genes: YALI0D06303g or (YALI0E05137g and YALI0D06303g) or YALI0E05137g
   Evidence: PMID 1644826
   KEGG R00709

144. oxoglutarate dehydrogenase (lipoamide) (y000832), EC 1.2.4.2, 1.8.1.4, 2.3.1.61
   2-oxoglutarate + H+ + lipoamide => CO2 + S(8)-succinyldihydrolipoamide  (mitochondrion)
   Genes: YALI0E16929g and YALI0D20768g and YALI0E33517g
   Evidence: PMID 10224250
   Note: Reaction included due to bidirectional BLAST with S. cerevisiae gene, added by getModelFromHomology

145. oxoglutarate dehydrogenase (dihydrolipoamide S-succinyltransferase) (y000831), EC 1.2.4.2, 1.8.1.4, 2.3.1.61
   CoA + S(8)-succinyldihydrolipoamide => dihydrolipoamide + succinyl-CoA  (mitochondrion)
   Genes: YALI0E16929g and YALI0D20768g and YALI0E33517g
   Evidence: PMID 2178788
   Note: Reaction included due to bidirectional BLAST with S. cerevisiae gene, added by getModelFromHomology

146. glycine-cleavage complex (lipoamide) (y000505), EC 1.2.4.2, 1.4.4.2, 1.8.1.4, 2.1.2.10, 2.3.1.61
   dihydrolipoamide + NAD => H+ + lipoamide + NADH  (mitochondrion)
   Genes: YALI0E00242g and YALI0F02849g and YALI0D20768g and YALI0A09856g
   KEGG R01698
   Note: Reaction included due to orthology and bidirectional BLAST with S. cerevisiae gene, added by getModelFromHomology, manual curated grRules

147. glycine-cleavage complex (lipoamide) (y000504), EC 1.4.4.2, 1.8.1.4, 2.1.2.10
   H+ + L-glycine + lipoamide => CO2 + S(8)-aminomethyldihydrolipoamide  (mitochondrion)
   Genes: YALI0E00242g and YALI0F02849g and YALI0D20768g and YALI0A09856g
   Note: Reaction included due to orthology and bidirectional BLAST with S. cerevisiae gene, added by getModelFromHomology, manual curated grRules

148. glycine-cleavage system (lipoamide) (y000509), EC 1.4.4.2, 1.8.1.4, 2.1.2.10
   S(8)-aminomethyldihydrolipoamide + THF => 5,10-methylenetetrahydrofolate + ammonium + dihydrolipoamide  (mitochondrion)
   Genes: YALI0E00242g and YALI0F02849g and YALI0D20768g and YALI0A09856g
   Note: Reaction included due to orthology and bidirectional BLAST with S. cerevisiae gene, added by getModelFromHomology, manual curated grRules

149. glycine hydroxymethyltransferase (y000503), EC 2.1.2.1
   L-serine + THF <=> 5,10-methylenetetrahydrofolate + H2O + L-glycine  (mitochondrion)
   Genes: YALI0D22484g or YALI0E16346g
   Evidence: PMID 22672422, 8852837
   KEGG R00945

150. glycine cleavage system (y000501), EC 1.4.4.2, 1.8.1.4, 2.1.2.10
   L-glycine + NAD + THF => 5,10-methylenetetrahydrofolate + ammonium + CO2 + NADH  (mitochondrion)
   Genes: YALI0E00242g and YALI0F02849g and YALI0D20768g and YALI0A09856g
   Note: Reaction included due to orthology and bidirectional BLAST with S. cerevisiae gene, added by getModelFromHomology, manual curated grRules

151. glycine-cleavage complex (lipoylprotein) (y000506), EC 1.4.4.2, 1.8.1.4, 2.1.2.10
   H+ + L-glycine + lipoylprotein => CO2 + S(8)-aminomethyldihydrolipoylprotein  (mitochondrion)
   Genes: YALI0E00242g and YALI0F02849g and YALI0D20768g and YALI0A09856g
   KEGG R03425
   Note: Reaction included due to orthology and bidirectional BLAST with S. cerevisiae gene, added by getModelFromHomology, manual curated grRules

152. glycine-cleavage complex (lipoylprotein) (y000507), EC 1.4.4.2, 1.8.1.4, 2.1.2.10
   S(8)-aminomethyldihydrolipoylprotein + THF => 5,10-methylenetetrahydrofolate + ammonium + dihydrolipoylprotein  (mitochondrion)
   Genes: YALI0E00242g and YALI0F02849g and YALI0D20768g and YALI0A09856g
   Note: Reaction included due to orthology and bidirectional BLAST with S. cerevisiae gene, added by getModelFromHomology, manual curated grRules

153. glycine-cleavage complex (lipoylprotein) (y000508), EC 1.4.4.2, 1.8.1.4, 2.1.2.10
   dihydrolipoylprotein + NAD => H+ + lipoylprotein + NADH  (mitochondrion)
   Genes: YALI0E00242g and YALI0F02849g and YALI0D20768g and YALI0A09856g
   KEGG R03815
   Note: Reaction included due to orthology and bidirectional BLAST with S. cerevisiae gene, added by getModelFromHomology, manual curated grRules

154. succinate-CoA ligase (ADP-forming) (y001022), EC 6.2.1.5
   ADP + phosphate + succinyl-CoA => ATP + CoA + succinate  (mitochondrion)
   Genes: YALI0D04741g and YALI0E24013g
   Evidence: PMID 9874242
   KEGG R00405
   Note: Reaction included due to orthology and bidirectional BLAST with S. cerevisiae gene, added by getModelFromHomology

155. succinate dehydrogenase (ubiquinone-6) (y001021), EC 1.3.5.1
   succinate + ubiquinone-6 <=> fumarate + ubiquinol-6  (mitochondrion)
   Genes: YALI0A14784g and YALI0D11374g and YALI0E29667g and YALI0D23397g
   Evidence: PMID 9929002
   Note: Reaction included due to orthology and bidirectional BLAST with S. cerevisiae gene, added by getModelFromHomology, manual curated grRules

156. fumarase (y000451), EC 4.2.1.2
   fumarate + H2O <=> (S)-malate  (mitochondrion)
   Genes: YALI0C06776g
   Evidence: PMID 9627400
   KEGG R01082
   Note: Reaction included due to orthology and bidirectional BLAST with S. cerevisiae gene, added by getModelFromHomology

157. malate dehydrogenase (y000713), EC 1.1.1.37
   (S)-malate + NAD <=> H+ + NADH + oxaloacetate  (mitochondrion)
   Genes: YALI0D16753g or YALI0E14190g
   Evidence: PMID 9175438
   KEGG R00342

158. 2-methylcitrate synthase (y000028), EC 2.3.3.1
   H2O + oxaloacetate + propionyl-CoA => 2-methylcitrate + CoA + H+  (mitochondrion)
   Genes: YALI0E00638g or YALI0E02684g
   Evidence: PMID 16332871
   KEGG R00931

159. valine transaminase, mitochondiral (y001088), EC 2.6.1.42
   2-oxoglutarate + L-valine <=> 3-methyl-2-oxobutanoate + L-glutamate  (mitochondrion)
   Genes: YALI0D01265g
   Evidence: PMID 9748245
   KEGG R01214
   Note: Reaction included due to orthology and bidirectional BLAST with S. cerevisiae gene, added by getModelFromHomology

160. ornithine transacetylase (y000818), EC 2.3.1.1, 2.3.1.35
   L-glutamate + N(2)-acetyl-L-ornithine => N-acetyl-L-glutamate + ornithine  (mitochondrion)
   Genes: YALI0E13057g
   Note: Reaction included due to bidirectional BLAST with S. cerevisiae gene, added by getModelFromHomology

161. homocitrate synthase (y001838), EC 2.3.3.14
   2-oxoglutarate + acetyl-CoA + H2O => CoA + H+ + homocitrate  (mitochondrion)
   Genes: YALI0F31075g
   Note: Reaction included due to orthology and bidirectional BLAST with S. cerevisiae gene, added by getModelFromHomology

162. 2-methylcitrate dehydratase (y000027), EC 4.2.1.36
   homocitrate <=> but-1-ene-1,2,4-tricarboxylic acid + H2O  (mitochondrion)
   Genes: YALI0E02728g
   Evidence: PMID 5908136
   KEGG R03444
   Note: Reaction included due to orthology and bidirectional BLAST with S. cerevisiae gene, added by getModelFromHomology

163. homoacontinate hydratase (y000542), EC 4.2.1.36
   but-1-ene-1,2,4-tricarboxylic acid + H2O <=> homoisocitrate  (mitochondrion)
   Genes: YALI0E02728g
   Evidence: PMID 2507177
   KEGG R04371
   Note: Reaction included due to orthology and bidirectional BLAST with S. cerevisiae gene, added by getModelFromHomology

164. homoisocitrate dehydrogenase (y000545), EC 1.1.1.87
   homoisocitrate + NAD => 2-oxoadipic acid + CO2 + H+ + NADH  (mitochondrion)
   Genes: YALI0D10593g
   Evidence: PMID 10714900
   Note: Reaction included due to orthology and bidirectional BLAST with S. cerevisiae gene, added by getModelFromHomology

165. isocitrate dehydrogenase (y002131), EC 1.1.1.42
   isocitrate + NADP(+) => 2-oxoglutarate + CO2 + NADPH  (mitochondrion)
   Genes: YALI0F04095g
   Evidence: PMID 1989987, 8099357
   KEGG R00267
   Note: Reaction included due to bidirectional BLAST with S. cerevisiae gene, added by getModelFromHomology

166. aldehyde dehydrogenase (indole-3-acetaldehyde, NADP) (y000178), EC 1.2.1.5
   H2O + indol-3-ylacetaldehyde + NADP(+) => 2 H+ + indole-3-acetate + NADPH  (mitochondrion)
   Genes: YALI0C03025g or YALI0D07942g or YALI0E00264g or YALI0F04444g
   Evidence: PMID 9675847
   Note: Reaction included due to orthology with S. cerevisiae gene, added by getModelFromHomology

167. 3',5'-bisphosphate nucleotidase (y000032), EC 3.1.3.7
   adenosine 3',5'-bismonophosphate + H2O => AMP + phosphate  (cytoplasm)
   Genes: YALI0F27665g
   Evidence: PMID 7809627
   KEGG R00188
   Note: Reaction included due to orthology and bidirectional BLAST with S. cerevisiae gene, added by getModelFromHomology

168. acetolactate synthase (y000097), EC 2.2.1.6
   H+ + 2 pyruvate => 2-acetyllactic acid + CO2  (mitochondrion)
   Genes: YALI0C00253g or (YALI0C09636g and YALI0C00253g)
   Evidence: PMID 8972574
   KEGG R00006
   Note: Reaction included due to orthology and bidirectional BLAST with S. cerevisiae gene, added by getModelFromHomology, manual curated grRules

169. acetohydroxy acid isomeroreductase (y000096), EC 1.1.1.86
   2-acetyllactic acid + H+ + NADPH => (R)-2,3-dihydroxy-3-methylbutanoate + NADP(+)  (mitochondrion)
   Genes: YALI0D03135g
   Evidence: PMID 8972574
   Note: Reaction included due to orthology and bidirectional BLAST with S. cerevisiae gene, added by getModelFromHomology

170. dihydroxy-acid dehydratase (2,3-dihydroxy-3-methylbutanoate) (y000352), EC 4.2.1.9
   (R)-2,3-dihydroxy-3-methylbutanoate => 3-methyl-2-oxobutanoate + H2O  (mitochondrion)
   Genes: YALI0C23408g
   Evidence: PMID 14576278
   KEGG R04441
   Note: Reaction included due to orthology and bidirectional BLAST with S. cerevisiae gene, added by getModelFromHomology

171. acetyl-CoA C-acyltransferase (palmitoyl-CoA) (y000100), EC 2.3.1.16
   3-oxooctadecanoyl-CoA + CoA => acetyl-CoA + palmitoyl-CoA  (peroxisome)
   Genes: YALI0E18568g
   Note: Reaction included due to orthology and bidirectional BLAST with S. cerevisiae gene, added by getModelFromHomology

172. citrate synthase, peroxisomal (y000301), EC 2.3.3.16
   acetyl-CoA + H2O + oxaloacetate => CoA + H+ + citrate  (peroxisome)
   Genes: YALI0E00638g or YALI0E02684g
   Evidence: PMID 10587442
   Note: Reaction included due to bidirectional BLAST with S. cerevisiae gene, added by getModelFromHomology

173. acetyl-CoA C-acyltransferase (tetracosanoyl-CoA) (y000101), EC 2.3.1.16
   3-oxohexacosanoyl-CoA + CoA => acetyl-CoA + tetracosanoyl-CoA  (peroxisome)
   Genes: YALI0E18568g
   Note: Reaction included due to orthology and bidirectional BLAST with S. cerevisiae gene, added by getModelFromHomology

174. acetyl-CoA C-acyltransferase (myristoyl-CoA) (y000102), EC 2.3.1.16
   3-oxopalmitoyl-CoA + CoA => acetyl-CoA + myristoyl-CoA  (peroxisome)
   Genes: YALI0E18568g
   KEGG R03991
   Note: Reaction included due to orthology and bidirectional BLAST with S. cerevisiae gene, added by getModelFromHomology

175. acetyl-CoA C-acyltransferase (lauroyl-CoA) (y000105), EC 2.3.1.16
   3-oxotetradecanoyl-CoA + CoA => acetyl-CoA + lauroyl-CoA  (peroxisome)
   Genes: YALI0E18568g
   KEGG R03858
   Note: Reaction included due to orthology and bidirectional BLAST with S. cerevisiae gene, added by getModelFromHomology

176. acetyl-CoA C-acyltransferase (octanoyl-CoA) (y000106), EC 2.3.1.16
   3-oxodecanoyl-CoA + CoA => acetyl-CoA + octanoyl-CoA  (peroxisome)
   Genes: YALI0E18568g
   KEGG R03778
   Note: Reaction included due to orthology and bidirectional BLAST with S. cerevisiae gene, added by getModelFromHomology

177. acetyl-CoA C-acyltransferase (decanoyl-CoA) (y000107), EC 2.3.1.16
   3-oxolauroyl-CoA + CoA => acetyl-CoA + decanoyl-CoA  (peroxisome)
   Genes: YALI0E18568g
   KEGG R04742
   Note: Reaction included due to orthology and bidirectional BLAST with S. cerevisiae gene, added by getModelFromHomology

178. acetyl-CoA synthetase nuclear (y000114), EC 6.2.1.1
   ATP + CoA + acetate => acetyl-CoA + AMP + diphosphate  (nucleus)
   Genes: YALI0F05962g
   Evidence: PMID 16857587
   KEGG R00235
   Note: Reaction included due to bidirectional BLAST with S. cerevisiae gene, added by getModelFromHomology

179. homocitrate synthase (y000543), EC 2.3.3.14
   2-oxoglutarate + acetyl-CoA + H2O => CoA + H+ + homocitrate  (nucleus)
   Genes: YALI0F31075g
   KEGG R00271
   Note: Reaction included due to orthology and bidirectional BLAST with S. cerevisiae gene, added by getModelFromHomology

180. adenosine monophosphate deaminase (y000143), EC 3.5.4.6
   AMP + H+ + H2O => ammonium + IMP  (cytoplasm)
   Genes: YALI0E11495g
   Note: Reaction included due to orthology and bidirectional BLAST with S. cerevisiae gene, added by getModelFromHomology

181. adenylate kinase (y000148), EC 2.7.4.3
   AMP + ATP => 2 ADP  (cytoplasm)
   Genes: YALI0B00704g
   KEGG R00127
   Note: Reaction included due to bidirectional BLAST with S. cerevisiae gene, added by getModelFromHomology

182. adenylate kinase (y000149), EC 2.7.4.10
   AMP + ATP => 2 ADP  (mitochondrion)
   Genes: YALI0F26521g
   KEGG R00127
   Note: Reaction included due to orthology and bidirectional BLAST with S. cerevisiae gene, added by getModelFromHomology

183. adenylate kinase (GTP) (y000150), EC 2.7.4.10
   AMP + GTP <=> ADP + GDP  (mitochondrion)
   Genes: YALI0F26521g
   Note: Reaction included due to orthology and bidirectional BLAST with S. cerevisiae gene, added by getModelFromHomology

184. adenylosuccinate lyase (y000152), EC 4.3.2.2
   adenylo-succinate <=> AMP + fumarate  (cytoplasm)
   Genes: YALI0B17402g
   KEGG R01083
   Note: Reaction included due to orthology and bidirectional BLAST with S. cerevisiae gene, added by getModelFromHomology

185. argininosuccinate lyase (y000207), EC 4.3.2.1
   (N(omega)-L-arginino)succinic acid <=> fumarate + L-arginine  (cytoplasm)
   Genes: YALI0D26367g
   KEGG R01086
   Note: Reaction included due to orthology and bidirectional BLAST with S. cerevisiae gene, added by getModelFromHomology

186. fumarase, cytoplasmic (y000452), EC 4.2.1.2
   fumarate + H2O <=> (S)-malate  (cytoplasm)
   Genes: YALI0C06776g
   Evidence: PMID 11585823, 20231875
   KEGG R01082
   Note: Reaction included due to orthology and bidirectional BLAST with S. cerevisiae gene, added by getModelFromHomology